Pathway: Metabolic pathways - Pseudomonas soli (part 3 of 5)
KEGG pathway pmos01100
Organism: Pseudomonas soli (Prokaryotes > Bacteria > other Gammaproteobacteria > Pseudomonas)
Derived from the reference map by orthology, which does not show that the pathway is active here.
Only part of this genome's gene assignments is listed here.

Guanine ribonucleotide biosynthesis, IMP => GDP,GTP (module M00050, partly present)
(2) Xanthosine 5'-phosphate <=> GMP. ATP + Xanthosine 5'-phosphate + Ammonia <=> AMP + Diphosphate + GMP (R01230, EC 6.3.5.2). Catalysed by GMP synthase (glutamine-hydrolysing): guaA (O165_017795). Alternatively: ATP + Xanthosine 5'-phosphate + L-Glutamine + H2O <=> AMP + Diphosphate + GMP + L-Glutamate (R01231, EC 6.3.5.2). Catalysed by GMP synthase (glutamine-hydrolysing): guaA.
(3) GMP <=> GDP. ATP + GMP <=> ADP + GDP (R00332, EC 2.7.4.8). Catalysed by guanylate kinase: O165_022635.
(4) GDP <=> GTP. Reaction R00330.

Tyrosine degradation, tyrosine => homogentisate (module M00044, partly present)
(1) L-Tyrosine <=> 3-(4-Hydroxyphenyl)pyruvate. L-Tyrosine + 2-Oxoglutarate <=> 3-(4-Hydroxyphenyl)pyruvate + L-Glutamate (R00734, EC 2.6.1.1, 2.6.1.57, 2.6.1.9). Catalysed by aspartate aminotransferase: O165_002430, O165_005925; aspartate aminotransferase: O165_015800; histidinol-phosphate aminotransferase: O165_028960; aromatic-amino-acid transaminase: O165_008700.
(2) 3-(4-Hydroxyphenyl)pyruvate <=> Homogentisate. 3-(4-Hydroxyphenyl)pyruvate + Oxygen <=> Homogentisate + CO2 (R02521, EC 1.13.11.27). Catalysed by 4-hydroxyphenylpyruvate dioxygenase: O165_008670.
(3) Homogentisate <=> 4-Maleylacetoacetate. Homogentisate + Oxygen <=> 4-Maleylacetoacetate (R02519, EC 1.13.11.5). Catalysed by homogentisate 1,2-dioxygenase: O165_028025.
(4) 4-Maleylacetoacetate <=> 4-Fumarylacetoacetate (R03181, EC 5.2.1.2). Catalysed by maleylacetoacetate isomerase: O165_028035.
(5) 4-Fumarylacetoacetate <=> Acetoacetate + Fumarate. Reaction R01364.

Ketone body biosynthesis, acetyl-CoA => acetoacetate/3-hydroxybutyrate/acetone (module M00088, partly present)
(1) Acetyl-CoA <=> Acetoacetyl-CoA. Reaction R00238 (O165_007660, O165_011895, O165_014295, O165_018745, O165_019205, fadA), as in step 28 of module M00087.
(2) Acetoacetyl-CoA + Acetyl-CoA <=> (S)-3-Hydroxy-3-methylglutaryl-CoA. (S)-3-Hydroxy-3-methylglutaryl-CoA + CoA <=> Acetyl-CoA + H2O + Acetoacetyl-CoA (R01978, EC 2.3.3.10). Catalysed by hydroxymethylglutaryl-CoA synthase: O165_003890.
(3) (S)-3-Hydroxy-3-methylglutaryl-CoA <=> Acetoacetate + Acetyl-CoA. Reaction R01360 (O165_011280), as in step 8 of module M00036.
(4) Acetoacetate <=> (R)-3-Hydroxybutanoate. (R)-3-Hydroxybutanoate + NAD+ <=> Acetoacetate + NADH + H+ (R01361, EC 1.1.1.30). Catalysed by 3-hydroxybutyrate dehydrogenase: O165_010380.
(5) From the product of step 3: Acetoacetate <=> Acetone. Reaction R01366.

C10-C20 isoprenoid biosynthesis, bacteria (module M00364, partly present)
(1) Dimethylallyl diphosphate + Isopentenyl diphosphate <=> Geranyl diphosphate. Dimethylallyl diphosphate + Isopentenyl diphosphate <=> Diphosphate + Geranyl diphosphate (R01658, EC 2.5.1.1). Catalysed by geranylgeranyl diphosphate synthase, type II: O165_026645.
(2) Geranyl diphosphate + Isopentenyl diphosphate <=> trans,trans-Farnesyl diphosphate. Geranyl diphosphate + Isopentenyl diphosphate <=> Diphosphate + trans,trans-Farnesyl diphosphate (R02003, EC 2.5.1.10). Catalysed by geranylgeranyl diphosphate synthase, type II: O165_026645.
(3) trans,trans-Farnesyl diphosphate + Isopentenyl diphosphate <=> Geranylgeranyl diphosphate. trans,trans-Farnesyl diphosphate + Isopentenyl diphosphate <=> Diphosphate + Geranylgeranyl diphosphate (R02061, EC 2.5.1.29). Catalysed by geranylgeranyl diphosphate synthase, type II: O165_026645.

GABA biosynthesis, prokaryotes, putrescine => GABA (module M00136, partly present)
(1) Putrescine <=> gamma-L-Glutamylputrescine. Reaction R07414.
(2) gamma-L-Glutamylputrescine <=> gamma-Glutamyl-gamma-aminobutyraldehyde. gamma-L-Glutamylputrescine + H2O + Oxygen <=> gamma-Glutamyl-gamma-aminobutyraldehyde + Ammonia + Hydrogen peroxide (R07415, EC 1.4.3.-). Catalysed by gamma-glutamylputrescine oxidase: O165_001895, O165_002345, O165_005370, O165_006025, O165_008355, O165_008890, O165_024700.
(3) gamma-Glutamyl-gamma-aminobutyraldehyde <=> 4-(L-gamma-Glutamylamino)butanoate. gamma-Glutamyl-gamma-aminobutyraldehyde + NAD+ + H2O <=> 4-(L-gamma-Glutamylamino)butanoate + NADH + H+ (R07417, EC 1.2.1.99). Catalysed by 4-(gamma-glutamylamino)butanal dehydrogenase: O165_011535. Alternatively: gamma-Glutamyl-gamma-aminobutyraldehyde + NADP+ + H2O <=> 4-(L-gamma-Glutamylamino)butanoate + NADPH + H+ (R07418, EC 1.2.1.99). Catalysed by 4-(gamma-glutamylamino)butanal dehydrogenase: O165_011535.
(4) 4-(L-gamma-Glutamylamino)butanoate <=> 4-Aminobutanoate. Reaction R07419.

Pantothenate biosynthesis, valine/L-aspartate => pantothenate (module M00119, partly present)
(1) L-Valine <=> 3-Methyl-2-oxobutanoic acid. Reaction R01214 (O165_008060), as in step 5 of module M00019.
(2) 3-Methyl-2-oxobutanoic acid <=> 2-Dehydropantoate. 5,10-Methylenetetrahydrofolate + 3-Methyl-2-oxobutanoic acid + H2O <=> Tetrahydrofolate + 2-Dehydropantoate (R01226, EC 2.1.2.11). Catalysed by 3-methyl-2-oxobutanoate hydroxymethyltransferase: panB (O165_019610).
(3) 2-Dehydropantoate <=> (R)-Pantoate. Reaction R02472.
(4) New starting compound: L-Aspartate <=> beta-Alanine. Reaction R00489.
(5) (R)-Pantoate + beta-Alanine <=> Pantothenate. ATP + (R)-Pantoate + beta-Alanine <=> AMP + Diphosphate + Pantothenate (R02473, EC 6.3.2.1). Catalysed by pantoate--beta-alanine ligase: O165_019615.

C4-dicarboxylic acid cycle, phosphoenolpyruvate carboxykinase type (module M00170, partly present)
(1) Phosphoenolpyruvate <=> Oxaloacetate. Orthophosphate + Oxaloacetate <=> H2O + Phosphoenolpyruvate + CO2 (R00345, EC 4.1.1.31). Catalysed by phosphoenolpyruvate carboxylase: O165_017190.
(2) Oxaloacetate <=> L-Aspartate. L-Aspartate + 2-Oxoglutarate <=> Oxaloacetate + L-Glutamate (R00355, EC 2.6.1.1). Catalysed by aspartate aminotransferase: O165_002430, O165_005925; aspartate aminotransferase: O165_015800.
(3) L-Aspartate <=> Oxaloacetate. Reaction R00355 (O165_002430, O165_005925, O165_015800), as in step 2 of module M00170.
(4) Oxaloacetate <=> Phosphoenolpyruvate. ATP + Oxaloacetate <=> ADP + Phosphoenolpyruvate + CO2 (R00341, EC 4.1.1.49). Catalysed by phosphoenolpyruvate carboxykinase (ATP): O165_025160.

Trehalose biosynthesis, D-glucose-1P => trehalose (module M00565, partly present)
(1) D-Glucose 1-phosphate <=> ADP-glucose. Reaction R00948.
(2) ADP-glucose <=> Amylose. ADP-glucose + Amylose <=> ADP + Amylose (R02421, EC 2.4.1.21). Catalysed by starch synthase: O165_005120.
(3) Amylose <=> Starch. Reaction R02110.
(4) Starch <=> Maltodextrin. Starch + n H2O <=> (n+1) Maltodextrin (R11261, EC 3.2.1.68). Catalysed by isoamylase: O165_005095.
(5) Maltodextrin <=> 1-alpha-D-[(1->4)-alpha-D-Glucosyl](n-1)-alpha-D-glucopyranoside (R01824, EC 5.4.99.15). Catalysed by (1->4)-alpha-D-glucan 1-alpha-D-glucosylmutase: O165_005105.
(6) 1-alpha-D-[(1->4)-alpha-D-Glucosyl](n-1)-alpha-D-glucopyranoside <=> alpha,alpha-Trehalose. Reaction R11256.

Guanine ribonucleotide degradation, GMP => Urate (module M00959, partly present)
(1) GMP <=> Guanosine. GMP + H2O <=> Guanosine + Orthophosphate (R01227, EC 3.1.3.5). Catalysed by 5'/3'-nucleotidase: O165_005935, O165_017225.
(2) Guanosine <=> Guanine. Guanosine + Orthophosphate <=> Guanine + alpha-D-Ribose 1-phosphate (R02147, EC 2.4.2.1). Catalysed by purine-nucleoside/S-methyl-5'-thioadenosine phosphorylase / adenosine deaminase: O165_019005; purine/pyrimidine-nucleoside phosphorylase: O165_004235.
(3) Guanine <=> Xanthine. Reaction R01676.
(4) Xanthine <=> Urate. Reaction R02103 (O165_004080, O165_005190), as in step 7 of module M00958.

Hydroxyproline degradation, trans-4-hydroxy-L-proline => 2-oxoglutarate (module M00948, partly present)
(1) Hydroxyproline <=> cis-4-Hydroxy-D-proline (R03296, EC 5.1.1.8). Catalysed by 4-hydroxyproline epimerase: O165_002025.
(2) cis-4-Hydroxy-D-proline <=> 1-Pyrroline-4-hydroxy-2-carboxylate. cis-4-Hydroxy-D-proline + Acceptor <=> 1-Pyrroline-4-hydroxy-2-carboxylate + Reduced acceptor (R11428, EC 1.5.99.-). Catalysed by D-hydroxyproline dehydrogenase: O165_002010.
(3) 1-Pyrroline-4-hydroxy-2-carboxylate <=> 2,5-Dioxopentanoate. Reaction R02280.
(4) 2,5-Dioxopentanoate <=> 2-Oxoglutarate. Reaction R00264.

Further reactions
* Acetyl-CoA <=> Malonyl-CoA. ATP + Acetyl-CoA + HCO3- <=> ADP + Orthophosphate + Malonyl-CoA (R00742, EC 6.4.1.2). Catalysed by acetyl-CoA carboxylase, biotin carboxylase subunit: O165_019420; acetyl-CoA carboxylase carboxyl transferase subunit alpha: O165_017285; acetyl-CoA carboxylase carboxyl transferase subunit beta: O165_015085.
* 3-Oxopropanoate <=> 3-Hydroxypropanoate. 3-Hydroxypropanoate + NADP+ <=> 3-Oxopropanoate + NADPH + H+ (R09289, EC 1.1.1.-). Catalysed by 3-hydroxy acid dehydrogenase / malonic semialdehyde reductase: O165_020065.
* 3-Hydroxypropionyl-CoA <=> Propenoyl-CoA. 3-Hydroxypropionyl-CoA <=> Propenoyl-CoA + H2O (R03045, EC 4.2.1.17). Catalysed by enoyl-CoA hydratase: O165_009560, O165_009855, O165_014285, O165_024265; 3-hydroxyacyl-CoA dehydrogenase / enoyl-CoA hydratase / 3-hydroxybutyryl-CoA epimerase / enoyl-CoA isomerase: fadB.
* 2-Hydroxymuconate <=> gamma-Oxalocrotonate (R03966, EC 5.3.2.6). Catalysed by 4-oxalocrotonate tautomerase: O165_009875.
* 4-Hydroxy-2-oxopentanoate <=> Pyruvate + Acetaldehyde. Acetaldehyde + Pyruvate <=> 4-Hydroxy-2-oxopentanoate (R00750, EC 4.1.3.39). Catalysed by 4-hydroxy 2-oxovalerate aldolase: O165_005915.
* Acetaldehyde <=> Acetyl-CoA. Acetaldehyde + CoA + NAD+ <=> Acetyl-CoA + NADH + H+ (R00228, EC 1.2.1.10). Catalysed by acetaldehyde dehydrogenase: O165_005920.
* 2-Hydroxy-5-methyl-cis,cis-muconate <=> 2-Oxo-5-methyl-cis-muconate (R05389, EC 5.3.2.6). Catalysed by 4-oxalocrotonate tautomerase: O165_009875.
* 3-Oxo-OPC8-CoA <=> OPC6-CoA. OPC6-CoA + Acetyl-CoA <=> CoA + 3-Oxo-OPC8-CoA (R07891, EC 2.3.1.16). Catalysed by acetyl-CoA acyltransferase: fadA.
* 3-Oxo-OPC6-CoA <=> OPC4-CoA. OPC4-CoA + Acetyl-CoA <=> CoA + 3-Oxo-OPC6-CoA (R07895, EC 2.3.1.16). Catalysed by acetyl-CoA acyltransferase: fadA.
* 3-Oxo-OPC4-CoA <=> (+)-7-Isojasmonic acid CoA. (+)-7-Isojasmonic acid CoA + Acetyl-CoA <=> CoA + 3-Oxo-OPC4-CoA (R07899, EC 2.3.1.16). Catalysed by acetyl-CoA acyltransferase: fadA.
* Pyruvate <=> Oxaloacetate. ATP + Pyruvate + HCO3- <=> ADP + Orthophosphate + Oxaloacetate (R00344, EC 6.4.1.1). Catalysed by pyruvate carboxylase subunit B: O165_022885.
* 2-Oxoglutarate <=> L-Glutamate. L-Glutamate + NADP+ + H2O <=> 2-Oxoglutarate + Ammonia + NADPH + H+ (R00248, EC 1.4.1.13). Catalysed by glutamate synthase (NADPH) large chain: gltB (O165_021220).
* 3-Phospho-D-glyceroyl phosphate <=> D-Glyceraldehyde 3-phosphate. D-Glyceraldehyde 3-phosphate + Orthophosphate + NAD+ <=> 3-Phospho-D-glyceroyl phosphate + NADH + H+ (R01061, EC 1.2.1.12). Catalysed by glyceraldehyde 3-phosphate dehydrogenase (phosphorylating): O165_004620.
* D-Erythrose 4-phosphate + D-Fructose 6-phosphate <=> Sedoheptulose 7-phosphate + D-Glyceraldehyde 3-phosphate. Sedoheptulose 7-phosphate + D-Glyceraldehyde 3-phosphate <=> D-Erythrose 4-phosphate + D-Fructose 6-phosphate (R08575, EC 2.2.1.2). Catalysed by transaldolase: O165_004715.
* D-Ribose 5-phosphate <=> D-Ribulose 5-phosphate (R01056, EC 5.3.1.6). Catalysed by ribose 5-phosphate isomerase A: O165_021775.
* 5'-Methylthioadenosine <=> S-Methyl-5-thio-D-ribose 1-phosphate. 5'-Methylthioadenosine + Orthophosphate <=> Adenine + S-Methyl-5-thio-D-ribose 1-phosphate (R01402, EC 2.4.2.28). Catalysed by purine-nucleoside/S-methyl-5'-thioadenosine phosphorylase / adenosine deaminase: O165_019005.
* 4-Methylthio-2-oxobutanoic acid <=> L-Methionine. 4-Methylthio-2-oxobutanoic acid + L-Glutamate <=> L-Methionine + 2-Oxoglutarate (R07396, EC 2.6.1.57). Catalysed by aromatic-amino-acid transaminase: O165_008700.
* Cobalt-sirohydrochlorin <=> Cobalt-factor III. Cobalt-sirohydrochlorin + S-Adenosyl-L-methionine <=> Cobalt-factor III + S-Adenosyl-L-homocysteine (R05808, EC 2.1.1.151). Catalysed by precorrin-2/cobalt-factor-2 C20-methyltransferase: O165_019880.
* Cobalt-factor III <=> Cobalt-precorrin 4. S-Adenosyl-L-methionine + Cobalt-factor III + Reduced acceptor <=> S-Adenosyl-L-homocysteine + Cobalt-precorrin 4 + Acceptor (R11580, EC 2.1.1.272). Catalysed by cobalt-precorrin 5A hydrolase / cobalt-factor III methyltransferase / precorrin-3B C17-methyltransferase: O165_019875.
* Cobalt-precorrin 5A <=> Cobalt-precorrin 5B. Cobalt-precorrin 5A + H2O <=> Cobalt-precorrin 5B + Acetaldehyde (R07772, EC 3.7.1.12). Catalysed by cobalt-precorrin 5A hydrolase / cobalt-factor III methyltransferase / precorrin-3B C17-methyltransferase: O165_019875.
* Cobyrinate <=> Cob(II)yrinate a,c diamide. Cobyrinate + 2 L-Glutamine + 2 ATP + 2 H2O <=> Cob(II)yrinate a,c diamide + 2 L-Glutamate + 2 ADP + 2 Orthophosphate (R05815, EC 6.3.5.11). Catalysed by cobyrinic acid a,c-diamide synthase: O165_016310.
* 5'-Phosphoribosylglycinamide <=> 5'-Phosphoribosyl-N-formylglycinamide. Formate + ATP + 5'-Phosphoribosylglycinamide <=> ADP + Orthophosphate + 5'-Phosphoribosyl-N-formylglycinamide (R06974, EC 6.3.1.21). Catalysed by phosphoribosylglycinamide formyltransferase 2: purT (O165_017585).
* Aminoimidazole ribotide <=> 5-Carboxyamino-1-(5-phospho-D-ribosyl)imidazole. ATP + Aminoimidazole ribotide + HCO3- <=> ADP + Orthophosphate + 5-Carboxyamino-1-(5-phospho-D-ribosyl)imidazole (R07404, EC 6.3.4.18). Catalysed by 5-(carboxyamino)imidazole ribonucleotide synthase: O165_022830.
* 1-(5'-Phosphoribosyl)-5-amino-4-imidazolecarboxamide <=> 1-(5'-Phosphoribosyl)-5-formamido-4-imidazolecarboxamide. 10-Formyltetrahydrofolate + 1-(5'-Phosphoribosyl)-5-amino-4-imidazolecarboxamide <=> Tetrahydrofolate + 1-(5'-Phosphoribosyl)-5-formamido-4-imidazolecarboxamide (R04560, EC 2.1.2.3). Catalysed by phosphoribosylaminoimidazolecarboxamide formyltransferase / IMP cyclohydrolase: purH (O165_019855).
* 1-(5'-Phosphoribosyl)-5-formamido-4-imidazolecarboxamide <=> IMP. IMP + H2O <=> 1-(5'-Phosphoribosyl)-5-formamido-4-imidazolecarboxamide (R01127, EC 3.5.4.10). Catalysed by phosphoribosylaminoimidazolecarboxamide formyltransferase / IMP cyclohydrolase: purH.
* trans-Anhydromevalonate 5-phosphate <=> Isopentenyl phosphate. trans-Anhydromevalonate 5-phosphate <=> Isopentenyl phosphate + CO2 (R12895, EC 4.1.1.126). Catalysed by flavin prenyltransferase: O165_026765.
* 2-Phospho-D-glycerate <=> Phosphoenolpyruvate. 2-Phospho-D-glycerate <=> Phosphoenolpyruvate + H2O (R00658, EC 4.2.1.11). Catalysed by enolase 1/2/3: eno (O165_017265).
* Chorismate <=> Isochorismate (R01717, EC 5.4.4.2). Catalysed by isochorismate synthase: O165_009605.
* Precorrin 2 <=> Precorrin 3A. S-Adenosyl-L-methionine + Precorrin 2 <=> S-Adenosyl-L-homocysteine + Precorrin 3A + H+ (R03948, EC 2.1.1.130). Catalysed by precorrin-2/cobalt-factor-2 C20-methyltransferase: O165_019880.
* Precorrin 3B <=> Precorrin 4. S-Adenosyl-L-methionine + Precorrin 3B <=> S-Adenosyl-L-homocysteine + Precorrin 4 (R05180, EC 2.1.1.131). Catalysed by cobalt-precorrin 5A hydrolase / cobalt-factor III methyltransferase / precorrin-3B C17-methyltransferase: O165_019875.
* Precorrin 5 <=> Precorrin 6X. Precorrin 6X + Acetate + S-Adenosyl-L-homocysteine <=> Precorrin 5 + S-Adenosyl-L-methionine + H2O (R05219, EC 2.1.1.152). Catalysed by precorrin-6A synthase: O165_008570.
* Hydrogenobyrinate <=> Hydrogenobyrinate a,c diamide. Hydrogenobyrinate + 2 L-Glutamine + 2 ATP + 2 H2O <=> Hydrogenobyrinate a,c diamide + 2 Orthophosphate + 2 L-Glutamate + 2 ADP (R05224, EC 6.3.5.9). Catalysed by cobyrinic acid a,c-diamide synthase: O165_016310.
* 5-Phospho-alpha-D-ribose 1-diphosphate <=> 1-(5-Phospho-D-ribosyl)-ATP. 1-(5-Phospho-D-ribosyl)-ATP + Diphosphate <=> ATP + 5-Phospho-alpha-D-ribose 1-diphosphate (R01071, EC 2.4.2.17). Catalysed by ATP phosphoribosyltransferase: hisG (O165_028950); ATP phosphoribosyltransferase regulatory subunit: hisZ (O165_020195).
* Phosphoribosyl-AMP <=> 5-(5-Phospho-D-ribosylaminoformimino)-1-(5-phosphoribosyl)-imidazole-4-carboxamide. Phosphoribosyl-AMP + H2O <=> 5-(5-Phospho-D-ribosylaminoformimino)-1-(5-phosphoribosyl)-imidazole-4-carboxamide (R04037, EC 3.5.4.19). Catalysed by phosphoribosyl-AMP cyclohydrolase: hisI (O165_020810).
* N-(5'-Phospho-D-1'-ribulosylformimino)-5-amino-1-(5''-phospho-D-ribosyl)-4-imidazolecarboxamide <=> D-erythro-1-(Imidazol-4-yl)glycerol 3-phosphate. N-(5'-Phospho-D-1'-ribulosylformimino)-5-amino-1-(5''-phospho-D-ribosyl)-4-imidazolecarboxamide + L-Glutamine <=> D-erythro-1-(Imidazol-4-yl)glycerol 3-phosphate + 1-(5'-Phosphoribosyl)-5-amino-4-imidazolecarboxamide + L-Glutamate (R04558, EC 4.3.2.10). Catalysed by imidazole glycerol-phosphate synthase subunit HisH: hisH (O165_021555).
* 3-(Imidazol-4-yl)-2-oxopropyl phosphate <=> L-Histidinol phosphate. L-Histidinol phosphate + 2-Oxoglutarate <=> 3-(Imidazol-4-yl)-2-oxopropyl phosphate + L-Glutamate (R03243, EC 2.6.1.9). Catalysed by histidinol-phosphate aminotransferase: O165_028960.
* D-Glycerate <=> 2-Phospho-D-glycerate. D-Glycerate + ATP <=> 2-Phospho-D-glycerate + ADP (R08572, EC 2.7.1.165). Catalysed by glycerate 2-kinase: O165_012085.
* UDP-N-acetyl-alpha-D-glucosamine <=> UDP-3-O-(3-hydroxytetradecanoyl)-N-acetylglucosamine. (3R)-3-Hydroxytetradecanoyl-[acyl-carrier protein] + UDP-N-acetyl-alpha-D-glucosamine <=> Acyl-carrier protein + UDP-3-O-(3-hydroxytetradecanoyl)-N-acetylglucosamine (R04567, EC 2.3.1.129). Catalysed by UDP-N-acetylglucosamine acyltransferase: O165_017305.
* Lipid A disaccharide <=> 2,3,2'3'-Tetrakis(3-hydroxytetradecanoyl)-D-glucosaminyl-1,6-beta-D-glucosamine 1,4'-bisphosphate. ATP + Lipid A disaccharide <=> ADP + 2,3,2'3'-Tetrakis(3-hydroxytetradecanoyl)-D-glucosaminyl-1,6-beta-D-glucosamine 1,4'-bisphosphate (R04657, EC 2.7.1.130). Catalysed by tetraacyldisaccharide 4'-kinase: O165_003630.
* 2,3,2'3'-Tetrakis(3-hydroxytetradecanoyl)-D-glucosaminyl-1,6-beta-D-glucosamine 1,4'-bisphosphate <=> 3-Deoxy-D-manno-octulosonyl-lipid IV(A). 2,3,2'3'-Tetrakis(3-hydroxytetradecanoyl)-D-glucosaminyl-1,6-beta-D-glucosamine 1,4'-bisphosphate + CMP-3-deoxy-D-manno-octulosonate <=> 3-Deoxy-D-manno-octulosonyl-lipid IV(A) + CMP (R04658, EC 2.4.99.12). Catalysed by 3-deoxy-D-manno-octulosonic-acid transferase: O165_020370.
* 3-Deoxy-D-manno-octulosonyl-lipid IV(A) <=> KDO2-lipid IVA. 3-Deoxy-D-manno-octulosonyl-lipid IV(A) + CMP-3-deoxy-D-manno-octulosonate <=> KDO2-lipid IVA + CMP (R05074, EC 2.4.99.13). Catalysed by 3-deoxy-D-manno-octulosonic-acid transferase: O165_020370.
* beta-D-Glucose 6-phosphate <=> D-Glucono-1,5-lactone 6-phosphate. beta-D-Glucose 6-phosphate + NADP+ <=> D-Glucono-1,5-lactone 6-phosphate + NADPH + H+ (R02736, EC 1.1.1.363, 1.1.1.49). Catalysed by glucose-6-phosphate 1-dehydrogenase: O165_005135.
* beta-D-Glucose 6-phosphate <=> D-Glucono-1,5-lactone 6-phosphate. beta-D-Glucose 6-phosphate + NAD+ <=> D-Glucono-1,5-lactone 6-phosphate + NADH + H+ (R10907, EC 1.1.1.363). Catalysed by glucose-6-phosphate 1-dehydrogenase: O165_005135.
* alpha-D-Glucose 6-phosphate <=> beta-D-Glucose 6-phosphate (R02739, EC 5.1.3.15). Catalysed by glucose-6-phosphate 1-epimerase: O165_022815.
* Uroporphyrinogen III <=> Coproporphyrinogen III. Uroporphyrinogen III <=> Coproporphyrinogen III + 4 CO2 (R03197, EC 4.1.1.37). Catalysed by uroporphyrinogen decarboxylase: hemE (O165_021210).
* Coproporphyrinogen III <=> Protoporphyrinogen IX. Coproporphyrinogen III + 2 S-Adenosyl-L-methionine <=> Protoporphyrinogen IX + 2 CO2 + 2 L-Methionine + 2 5'-Deoxyadenosine (R06895, EC 1.3.98.3). Catalysed by oxygen-independent coproporphyrinogen III oxidase: O165_004160.
* 2-Phosphoglycolate <=> Glycolate. 2-Phosphoglycolate + H2O <=> Glycolate + Orthophosphate (R01334, EC 3.1.3.18). Catalysed by phosphoglycolate phosphatase: O165_026040.
* Glycolate + Oxygen <=> Glyoxylate + Hydrogen peroxide (R00475, EC 1.1.3.15). Catalysed by glycolate dehydrogenase FAD-binding subunit: glcE (O165_007510); glycolate dehydrogenase iron-sulfur subunit: glcF (O165_007505).
* Glycine <=> Ammonia. Glycine + Tetrahydrofolate + NAD+ <=> 5,10-Methylenetetrahydrofolate + Ammonia + CO2 + NADH + H+ (R01221, EC 1.4.1.27). Catalysed by dihydrolipoyl dehydrogenase: O165_014715, O165_015640, O165_022995.
* Uridine <=> alpha-D-Ribose 1-phosphate. Uridine + Orthophosphate <=> Uracil + alpha-D-Ribose 1-phosphate (R01876, EC 2.4.2.2). Catalysed by purine/pyrimidine-nucleoside phosphorylase: O165_004235.
* D-Ribulose 1-phosphate <=> Glycerone phosphate. D-Ribulose 1-phosphate <=> Glycerone phosphate + Glycolaldehyde (R12696, EC 4.1.2.17). Catalysed by L-fuculose-phosphate aldolase: O165_011095.
* Demethylmenaquinol <=> Menaquinol. Demethylmenaquinol + S-Adenosyl-L-methionine <=> Menaquinol + S-Adenosyl-L-homocysteine (R09736, EC 2.1.1.163). Catalysed by demethylmenaquinone methyltransferase / 2-methoxy-6-polyprenyl-1,4-benzoquinol methylase: ubiE.
* D-Xylulose <=> D-Xylulose 5-phosphate. ATP + D-Xylulose <=> ADP + D-Xylulose 5-phosphate (R01639, EC 2.7.1.17). Catalysed by xylulokinase: O165_006700.
* L-Homoserine <=> O-Succinyl-L-homoserine. Succinyl-CoA + L-Homoserine <=> CoA + O-Succinyl-L-homoserine (R01777, EC 2.3.1.46). Catalysed by homoserine O-acetyltransferase/O-succinyltransferase: metX (O165_021325).
* Adenosyl cobyrinate hexaamide <=> Adenosyl cobinamide. ATP + Adenosyl cobyrinate hexaamide + (R)-1-Aminopropan-2-ol <=> ADP + Orthophosphate + Adenosyl cobinamide (R07302, EC 6.3.1.10). Catalysed by cobalamin biosynthesis protein CobC: O165_016295.
* Adenosyl cobyrinate hexaamide <=> Adenosyl cobinamide phosphate. Adenosyl cobyrinate hexaamide + D-1-Aminopropan-2-ol O-phosphate + ATP <=> Adenosyl cobinamide phosphate + ADP + Orthophosphate (R06529, EC 6.3.1.10). Catalysed by cobalamin biosynthesis protein CobC: O165_016295.
* 3,4-Dihydroxy-L-phenylalanine <=> 4,5-seco-Dopa. 3,4-Dihydroxy-L-phenylalanine + Oxygen <=> 4,5-seco-Dopa (R08836, EC 1.13.11.-). Catalysed by 4,5-DOPA dioxygenase extradiol: O165_003080.
* Deamino-NAD+ <=> NAD+. ATP + Deamino-NAD+ + Ammonia <=> AMP + Diphosphate + NAD+ (R00189, EC 6.3.1.5). Catalysed by NAD+ synthase: nadE (O165_020100).
* 2-Methylcitrate <=> (Z)-But-2-ene-1,2,3-tricarboxylate. 2-Methylcitrate <=> (Z)-But-2-ene-1,2,3-tricarboxylate + H2O (R04424, EC 4.2.1.79). Catalysed by 2-methylcitrate dehydratase: prpD (O165_013765).
* 2-Methyl-trans-aconitate <=> (Z)-But-2-ene-1,2,3-tricarboxylate (R11264, EC 5.3.3.-). Catalysed by 2-methylaconitate isomerase: O165_013770.
* (2S,3R)-3-Hydroxybutane-1,2,3-tricarboxylate <=> Succinate. (2S,3R)-3-Hydroxybutane-1,2,3-tricarboxylate <=> Pyruvate + Succinate (R00409, EC 4.1.3.30). Catalysed by methylisocitrate lyase: prpB (O165_013785).
* D-Mannose 6-phosphate <=> D-Mannose 1-phosphate (R01818, EC 5.4.2.8). Catalysed by phosphomannomutase / phosphoglucomutase: O165_022595.
* Indoleglycerol phosphate <=> Indole. Indoleglycerol phosphate <=> Indole + D-Glyceraldehyde 3-phosphate (R02340, EC 4.2.1.20). Catalysed by tryptophan synthase alpha chain: trpA.
* Phosphoenolpyruvate + D-Erythrose 4-phosphate <=> 2-Dehydro-3-deoxy-D-arabino-heptonate 7-phosphate. Phosphoenolpyruvate + D-Erythrose 4-phosphate + H2O <=> 2-Dehydro-3-deoxy-D-arabino-heptonate 7-phosphate + Orthophosphate (R01826, EC 2.5.1.54). Catalysed by 3-deoxy-7-phosphoheptulonate synthase: O165_010345.
* 3-Dehydroquinate <=> 3-Dehydroshikimate. 3-Dehydroquinate <=> 3-Dehydroshikimate + H2O (R03084, EC 4.2.1.10). Catalysed by 3-dehydroquinate dehydratase II: O165_019410.
* Acetyl phosphate <=> Acetyl-CoA. Acetyl-CoA + Orthophosphate <=> CoA + Acetyl phosphate (R00230, EC 2.3.1.8). Catalysed by phosphate acetyltransferase: O165_018740.
* Acetate <=> Acetyl-CoA. ATP + Acetate + CoA <=> AMP + Diphosphate + Acetyl-CoA (R00235, EC 6.2.1.1). Catalysed by acetyl-CoA synthetase: O165_015775.
* D-Erythrose 4-phosphate <=> 4-Phospho-D-erythronate. D-Erythrose 4-phosphate + NAD+ + H2O <=> 4-Phospho-D-erythronate + NADH + H+ (R01825, EC 1.2.1.72). Catalysed by D-erythrose 4-phosphate dehydrogenase: gapA (O165_020560).
* L-4-Hydroxyphenylglycine + L-Arginine + L-Serine <=> Nocardicin G. 5 ATP + 3 L-4-Hydroxyphenylglycine + L-Arginine + L-Serine + H2O <=> 5 AMP + 5 Diphosphate + Nocardicin G + L-4-Hydroxyphenylglycyl-L-arginine (R10880). Catalysed by MbtH protein: O165_012410.
* 5-Aminopentanal <=> 5-Aminopentanoate. 5-Aminopentanal + NAD+ + H2O <=> 5-Aminopentanoate + NADH + H+ (R12215, EC 1.2.1.19). Catalysed by aminobutyraldehyde dehydrogenase: O165_000600, O165_007935.
* Phosphoenolpyruvate <=> 3-Phosphonopyruvate (R00661, EC 5.4.2.9). Catalysed by phosphoenolpyruvate phosphomutase: O165_002420.
* UDP-N-acetyl-alpha-D-glucosamine <=> UDP-2-acetamido-4-dehydro-2,6-dideoxyglucose. UDP-N-acetyl-alpha-D-glucosamine <=> UDP-2-acetamido-4-dehydro-2,6-dideoxyglucose + H2O (R10266, EC 4.2.1.135). Catalysed by UDP-N-acetylglucosamine 4,6-dehydratase: O165_002690.
* L-Glutamine <=> Carbamoyl phosphate. 2 ATP + L-Glutamine + HCO3- + H2O <=> 2 ADP + Orthophosphate + L-Glutamate + Carbamoyl phosphate (R00575, EC 6.3.5.5). Catalysed by carbamoyl-phosphate synthase large subunit: carB (O165_019760).
* Carbamoyl phosphate <=> N-Carbamoyl-L-aspartate. Carbamoyl phosphate + L-Aspartate <=> Orthophosphate + N-Carbamoyl-L-aspartate (R01397, EC 2.1.3.2). Catalysed by aspartate carbamoyltransferase catalytic subunit: pyrB (O165_020735).
* Orotate + 5-Phospho-alpha-D-ribose 1-diphosphate <=> Orotidine 5'-phosphate. Orotidine 5'-phosphate + Diphosphate <=> Orotate + 5-Phospho-alpha-D-ribose 1-diphosphate (R01870, EC 2.4.2.10). Catalysed by orotate phosphoribosyltransferase: pyrE (O165_022610).
* L-Histidine <=> Urocanate. L-Histidine <=> Urocanate + Ammonia (R01168, EC 4.3.1.3). Catalysed by histidine ammonia-lyase: O165_021140.
* 5-Hydroxyisourate <=> 5-Hydroxy-2-oxo-4-ureido-2,5-dihydro-1H-imidazole-5-carboxylate. 5-Hydroxyisourate + H2O <=> 5-Hydroxy-2-oxo-4-ureido-2,5-dihydro-1H-imidazole-5-carboxylate (R06601, EC 3.5.2.17). Catalysed by 5-hydroxyisourate hydrolase: O165_004045.
* L-Threonine <=> 2-Oxobutanoate. L-Threonine <=> 2-Oxobutanoate + Ammonia (R00996, EC 4.3.1.19). Catalysed by L-serine/L-threonine ammonia-lyase: O165_006845.
* 7,8-Dihydroneopterin 3'-triphosphate <=> 6-Pyruvoyltetrahydropterin. 7,8-Dihydroneopterin 3'-triphosphate <=> 6-Pyruvoyltetrahydropterin + Triphosphate (R04286, EC 4.2.3.12). Catalysed by 6-pyruvoyltetrahydropterin/6-carboxytetrahydropterin synthase: O165_013745.
* L-Serine <=> O-Acetyl-L-serine. L-Serine + Acetyl-CoA <=> O-Acetyl-L-serine + CoA (R00586, EC 2.3.1.30). Catalysed by serine O-acetyltransferase: O165_018400, O165_025035.
* dUMP <=> dTMP. dUMP + 5,10-Methylenetetrahydrofolate <=> Dihydrofolate + dTMP (R02101, EC 2.1.1.45). Catalysed by thymidylate synthase: thyA (O165_021735).
* dTMP <=> dTDP. ATP + dTMP <=> ADP + dTDP (R02094, EC 2.7.4.9). Catalysed by dTMP kinase: O165_003725.
* Ammonia <=> L-Glutamine. ATP + L-Glutamate + Ammonia <=> ADP + Orthophosphate + L-Glutamine (R00253, EC 6.3.1.2). Catalysed by glutamine synthetase: O165_006015, O165_008365, O165_021995, O165_022000, O165_022650.
* Carbamoyl phosphate <=> L-Citrulline. Carbamoyl phosphate + L-Ornithine <=> Orthophosphate + L-Citrulline (R01398, EC 2.1.3.3). Catalysed by ornithine carbamoyltransferase: O165_017960.
* Sedoheptulose 7-phosphate <=> D-glycero-beta-D-manno-Heptose 7-phosphate (R05645, EC 5.3.1.28). Catalysed by D-sedoheptulose 7-phosphate isomerase: O165_028540.
* Propanoyl-CoA <=> Propenoyl-CoA. Electron-transferring flavoprotein + Propanoyl-CoA <=> Reduced electron-transferring flavoprotein + Propenoyl-CoA (R04432, EC 1.3.8.1). Catalysed by butyryl-CoA dehydrogenase: O165_014290.
* 3-Oxopropanoate <=> Acetyl-CoA. 3-Oxopropanoate + CoA + NAD+ <=> Acetyl-CoA + CO2 + NADH + H+ (R00705, EC 1.2.1.18, 1.2.1.27). Catalysed by malonate-semialdehyde dehydrogenase (acetylating) / methylmalonate-semialdehyde dehydrogenase: O165_019130, O165_027255.
* 3-Oxopropanoate <=> Acetyl-CoA. 3-Oxopropanoate + CoA + NADP+ <=> Acetyl-CoA + CO2 + NADPH + H+ (R00706, EC 1.2.1.18). Catalysed by malonate-semialdehyde dehydrogenase (acetylating) / methylmalonate-semialdehyde dehydrogenase: O165_019130, O165_027255.
* Reduced FMN <=> FMN. Reduced FMN + NAD+ <=> FMN + NADH + H+ (R05705, EC 1.5.1.36). Catalysed by 4-hydroxyphenylacetate 3-hydroxylase, reductase component: O165_008865.
* 5-Carboxymethyl-2-hydroxymuconate <=> 5-Carboxy-2-oxohept-3-enedioate (R04379, EC 5.3.3.10). Catalysed by 5-carboxymethyl-2-hydroxymuconate isomerase: O165_002080.
* 1-Dephospho-KDO2-lipid A <=> 1-PEtN-KDO2-lipid A. Phosphatidylethanolamine + 1-Dephospho-KDO2-lipid A <=> Diacylglycerol + 1-PEtN-KDO2-lipid A (R12202, EC 2.7.8.43). Catalysed by lipid A ethanolaminephosphotransferase: O165_023650.
